31753 (SBRG/Pseudomonas_putida_GEMs): Valine, leucine and isoleucine degradation
Organism: an organism or community that the file does not name
10 reactions and 7 genes.
The model file names no subsystems; reactions are grouped by the subsystem or pathway that their identifiers have in BiGG, VMH, KEGG or MetaCyc, so a group may be only a fragment of its pathway.

- 2-Methylprop-2-enoyl-CoA + H2O => (S)-3-Hydroxyisobutyryl-CoA in the cytosol. 3 hydroxyacyl CoA dehydratase 3 hydroxyisobutyryl CoA mitochondria (EC 4.2.1.17), no gene assigned.
- 3-Methylbut-2-enoyl-CoA + ATP + Bicarbonate => 3-Methylglutaconyl-CoA + ADP + H+ + Phosphate in the cytosol. methylcrotonoyl CoA carboxylase (EC 6.4.1.4), encoded by PP_4065 and PP_4067.
- 3-Methylglutaconyl-CoA + H2O => Hydroxymethylglutaryl CoA in the cytosol. methylglutaconyl CoA hydratase (EC 4.2.1.18), encoded by PP_4066. MetaNetX MNXR100478.
- 4-Methyl-2-oxopentanoate + Coenzyme A + Nicotinamide adenine dinucleotide <=> CO2 + Isovaleryl-CoA + Nicotinamide adenine dinucleotide - reduced in the cytosol. 2 oxoisovalerate dehydrogenase acylating 4 methyl 2 oxopentaoate (EC 1.2.1.25), encoded by PP_4401 and PP_4402 and PP_4403 and PP_4404.
- 3-Methyl-2-oxobutanoate + Coenzyme A + Nicotinamide adenine dinucleotide => CO2 + Isobutyryl-CoA + Nicotinamide adenine dinucleotide - reduced in the cytosol. 2 oxoisovalerate dehydrogenase acylating 3 methyl 2 oxobutanoate (EC 1.2.1.25), encoded by PP_4401 and PP_4402 and PP_4403 and PP_4404.
- (S)-3-Methyl-2-oxopentanoate + Coenzyme A + Nicotinamide adenine dinucleotide => 2-Methylbutanoyl-CoA + CO2 + Nicotinamide adenine dinucleotide - reduced in the cytosol. 2 oxoisovalerate dehydrogenase acylating 3 methyl 2 oxopentanoate (EC 1.2.1.25), encoded by PP_4401 and PP_4402 and PP_4403 and PP_4404.
- 2-Methylbutanoyl-CoA + Flavin adenine dinucleotide oxidized => Trans-2-Methylbut-2-enoyl-CoA + Flavin adenine dinucleotide reduced in the cytosol. acyl CoA dehydrogenase 2 Methyl butanoyl CoA (EC 1.3.99.2), no gene assigned.
- Trans-2-Methylbut-2-enoyl-CoA + H2O => (S)-3-Hydroxy-2-methylbutyryl-CoA in the cytosol. 2 Methylprop 2 enoyl CoA 2 Methylbut 2 enoyl CoA (EC 4.2.1.17), no gene assigned.
- (S)-3-Hydroxy-2-methylbutyryl-CoA + Nicotinamide adenine dinucleotide <=> 2-Methyl-3-acetoacetyl-CoA + H+ + Nicotinamide adenine dinucleotide - reduced in the cytosol. 3 hydroxyacyl CoA dehydrogenase 2 Methylacetoacetyl CoA (EC 1.1.1.35), no gene assigned.
- 2-Methyl-3-acetoacetyl-CoA + Coenzyme A => Acetyl-CoA + Propanoyl-CoA in the cytosol. 2 Methylacetyl CoA thiolase (EC 2.3.1.16), no gene assigned.

Genes: PP_4065, PP_4067, PP_4066, PP_4401, PP_4402, PP_4403, PP_4404